One subsystem of Arnold2014_WT_Cntl_Loopless_100140 (HAHerrmann/FluxSamplingCol0Fum2), a genome-scale metabolic model of Arabidopsis thaliana: 3 reactions and 4 genes.

1. H-Ser dehydrogenase, EC 1.1.1.3
   H+, proton + Aspartate 4-semialdehyde + Nicotinamide adenine dinucleotide phosphate - reduced -> Nicotinamide adenine dinucleotide phosphate + Homoserine  (chloroplast)
   Genes: 4*(AK-HSDH I [AT1G31230] AK-HSDH II [AT4G19710]) Closed in the default model.

2. H-Ser kinase, EC 2.7.1.39
   Adenosine triphosphate + Homoserine -> H+, proton + Adenosine diphosphate + O-Phosphohomoserine  (chloroplast)
   Genes: HSK [AT2G17265] Closed in the default model.

3. H-Ser dehydrogenase, EC 1.1.1.3
   Aspartate 4-semialdehyde + Nicotinamide adenine dinucleotide - reduced + H+, proton -> Nicotinamide adenine dinucleotide + Homoserine  (chloroplast)
   Genes: 4*(AK-HSDH I [AT1G31230] AK-HSDH II [AT4G19710]) Closed in the default model.

Genes: 4*, AK-HSDH I, AK-HSDH II, HSK

Subsystem: methionine synthesis, threonine synthesis